4-hydroxyphenylacetate degradation in an organism or community that the file does not name
Subsystem of output_pathwaytools_HS (PaulineGHG/aucomana), a genome-scale metabolic model of an organism or community that the file does not name. It holds 7 reactions and 8 genes.

1. 4-hydroxyphenylacetate 3-monooxygenase
   (4-hydroxyphenyl)acetate + dioxygen + FADH2 => H+ + (3,4-dihydroxyphenyl)acetate + H2O + FAD  (cytosol)
   Genes: (EcHS_A4575) or (EcHS_A4576)

2. 3,4-dihydroxyphenylacetate 2,3-dioxygenase
   dioxygen + (3,4-dihydroxyphenyl)acetate => H+ + 2-hydroxy-5-carboxymethylmuconate semialdehyde  (cytosol)
   Genes: EcHS_A4582

3. 5-carboxymethyl-2-hydroxymuconate semialdehyde dehydrogenase
   2-hydroxy-5-carboxymethylmuconate semialdehyde + H2O + NAD+ => 2 H+ + 5-carboxymethyl-2-hydroxymuconate + NADH  (cytosol)
   Genes: EcHS_A4583

4. 5-carboxymethyl-2-hydroxymuconate delta isomerase
   5-carboxymethyl-2-hydroxymuconate => (3E,5R)-5-carboxy-2-oxohept-3-enedioate  (cytosol)
   Genes: (EcHS_A4581) or (EcHS_A4584)

5. 4-hydroxyphenylacetate degradation bifunctional isomerase/decarboxylase
   H+ + (3E,5R)-5-carboxy-2-oxohept-3-enedioate => (4Z)-2-oxohept-4-enedioate + CO2  (cytosol)
   Genes: EcHS_A4584

6. 2-oxo-hepta-3-ene-1,7-dioic acid hydratase
   (4Z)-2-oxohept-4-enedioate + H2O => (4S)-4-hydroxy-2-oxoheptanedioate  (cytosol)
   Genes: EcHS_A4580

7. 2,4-dihydroxyhept-2-ene-1,7-dioic acid aldolase
   (4S)-4-hydroxy-2-oxoheptanedioate => succinate semialdehyde + pyruvate  (cytosol)
   Genes: EcHS_A4579

Genes: EcHS_A4582, EcHS_A4579, EcHS_A4584, EcHS_A4581, EcHS_A4583, EcHS_A4580, EcHS_A4575, EcHS_A4576